One subsystem of AGORA2 Actinomyces oris K20, a genome-scale metabolic model of Actinomyces oris K20, version 2.01: 14 reactions and 13 genes.

- 1-Pyrroline-4-hydroxy-2-carboxylate + H2O + H+ <-> 2,5-Dioxopentanoate + Ammonium in the cytosol. 1-Pyrroline-4-hydroxy-2-carboxylate aminohydrolase (decyclizing) (EC 3.5.4.22), encoded by g.27961.CDS.1750.
- N-acetyl-L-glutamate(2-) + ATP -> N-acetyl-L-gamma-glutamyl phosphate(3-) + ADP in the cytosol. acetylglutamate kinase (EC 2.7.2.8), encoded by 871541.3.782_19.peg.
- N(2)-acetyl-L-ornithine + 2-Oxoglutarate <-> 2-acetamido-5-oxopentanoate + L-glutamate in the cytosol. acetylornithine transaminase (EC 2.6.1.11), encoded by 871541.3.781_7.peg.
- S-Adenosyl-L-methionine + H+ <-> S-Adenosylmethioninamine + CO2 in the cytosol. Adenosylmethionine Decarboxylase (EC 4.1.1.50), encoded by g.27961.CDS.2061.
- L-arginine + H2O -> L-citrulline + Ammonium in the cytosol. Arginine deiminase (EC 3.5.3.6), encoded by (g.27961.CDS.1084 or g.27961.CDS.479) or (g.27961.CDS.479 or g.27961.CDS.1084).
- ATP + CO2 + Ammonium <-> ADP + Carbamoyl phosphate + 2 H+ in the cytosol. Carbamate kinase (EC 2.7.2.2), encoded by g.27961.CDS.1435.
- 2-Oxoglutarate + erythro-4-hydroxy-L-glutamate(1-) -> 4-hydroxy-2-oxoglutarate(2-) + L-glutamate in the cytosol. L-Erythro-4-Hydroxyglutamate:2-Oxoglutarate Aminotransferase (EC 2.6.1.1), encoded by g.27961.CDS.1803 or g.27961.CDS.2069.
- L-Glutamate 5-phosphate + H+ + NADPH <-> L-Glutamate 5-semialdehyde + NADP+ + phosphate in the cytosol. Glutamate-5-semialdehyde dehydrogenase, reversible (EC 1.2.1.41), encoded by 871541.3.1742.peg.
- 5-Methylthioadenosine + H2O -> 5-Methylthio-D-ribose + Adenine in the cytosol. methylthioadenosine nucleosidase (EC 3.2.2.16), encoded by g.27961.CDS.993 and g.27961.CDS.993.
- NADP+ + L-proline <-> 1-Pyrroline-5-carboxylate + 2 H+ + NADPH in the cytosol. L-ProlineNADP+ 5-oxidoreductase (EC 1.5.1.2), encoded by g.27961.CDS.219.
- NAD+ + L-proline -> 1-Pyrroline-5-carboxylate + 2 H+ + NADH in the cytosol. L-ProlineNAD+ 5-Oxidoreductase (EC 1.5.1.2, 1.5.99.8), encoded by g.27961.CDS.219.
- FAD + L-proline -> 1-Pyrroline-5-carboxylate + FADH2 + H+ in the cytosol. Proline Dehydrogenase (EC 1.5.-.-, 1.5.99.8), encoded by g.27961.CDS.1144.
- trans-4-hydroxy-L-proline + FAD <-> L-1-Pyrroline-3-hydroxy-5-carboxylate + FADH2 + H+ in the cytosol. Proline dehydrogenase (trans-4-Hydroxy-L-proline) (EC 1.5.99.8), encoded by g.27961.CDS.1144.
- 2 H2O + 2 H+ + N2-Succinyl-L-arginine -> CO2 + 2 Ammonium + N2-Succinyl-L-ornithine in the cytosol. Succinylarginine dihydrolase (EC 2.6.1.69), encoded by g.27961.CDS.1084 or g.27961.CDS.479.

Genes: g.27961.CDS.1750, 871541.3.782_19.peg, 871541.3.781_7.peg, g.27961.CDS.2061, g.27961.CDS.1084, g.27961.CDS.479, g.27961.CDS.1435, g.27961.CDS.1803, g.27961.CDS.2069, 871541.3.1742.peg, g.27961.CDS.993, g.27961.CDS.219, g.27961.CDS.1144

Subsystem: Arginine and proline metabolism